Reactions with no subsystem in Rhodococcus rhodochrous ATCC 21198
Subsystem of AGORA 1.03 Rhodococcus rhodochrous ATCC 21198, a genome-scale metabolic model of Rhodococcus rhodochrous ATCC 21198. It holds 22 reactions and 48 genes.

1. ATP synthase (four protons for one ATP)
   ADP [cytosol] + 4 H+ [extracellular space] + phosphate [cytosol] => ATP [cytosol] + H2O [cytosol] + 3 H+ [cytosol]
   Genes: g.214743.CDS.560 and g.214743.CDS.661 and g.214743.CDS.123 and g.214743.CDS.928 and g.214743.CDS.203 and g.214743.CDS.591 and g.214743.CDS.289 and g.214743.CDS.318 and g.214743.CDS.403

2. cytochrome oxidase bd (ubiquinol-8: 2 protons)
   2 H+ [cytosol] + 0.5 O2 [cytosol] + Ubiquinol-8 [cytosol] => H2O [cytosol] + 2 H+ [extracellular space] + Ubiquinone-8 [cytosol]
   Genes: (g.214743.CDS.4448 and g.214743.CDS.4580) or unknown genes and g.214743.CDS.4935 and unknown genes and g.214743.CDS.3921 and unknown gene and g.214743.CDS.3539 and unknown genes and (g.214743.CDS.4847 or g.214743.CDS.1994) and unknown gene and g.214743.CDS.666)

3. FMNH2-dependent monooxygenase, EC 1.14.14.5
   Reduced FMN + Isethionic acid + O2 => FMN + glycolaldehyde + H2O + H+ + Sulfite  (cytosol)
   Genes: g.214743.CDS.457

4. FMNH2-dependent monooxygenase (methanesulfonate), EC 1.14.14.34, 1.14.14.5, 1.14.14.
   Reduced FMN + methanesulfonate + O2 => formaldehyde + FMN + H2O + H+ + Sulfite  (cytosol)
   Genes: g.214743.CDS.457

5. FMNH2-dependent monooxygenase (ethanesulfonate)
   ethanesulfonate + Reduced FMN + O2 => acetaldehyde + FMN + H2O + H+ + Sulfite  (cytosol)
   Genes: g.214743.CDS.457

6. FMNH2-dependent monooxygenase (butanesulfonate), EC 1.14.14.5
   butanesulfonate + Reduced FMN + O2 => Butanal + FMN + H2O + H+ + Sulfite  (cytosol)
   Genes: g.214743.CDS.457

7. FMN-dependent monooxygenase (hexanesulfonate)
   Reduced FMN + hexanesulfonate + O2 => FMN + H2O + H+ + hexanal + Sulfite  (cytosol)
   Genes: g.214743.CDS.457

8. FMNH2-dependent monooxygenase (sulfoacetate)
   Reduced FMN + O2 + sulfoacetate => FMN + glyoxylate + H2O + H+ + Sulfite  (cytosol)
   Genes: g.214743.CDS.457

9. frdo, EC 1.18.1.2
   Reduced ferredoxin + NADP+ => Oxidized ferredoxin + H+ + NADPH  (cytosol)
   Genes: g.214743.CDS.1113 or g.214743.CDS.4656 or g.214743.CDS.2986 or g.214743.CDS.5865 or g.214743.CDS.5431

10. hydrogenase (ubiquinone-8: 2 protons)
   Hydrogen [cytosol] + 2 H+ [cytosol] + Ubiquinone-8 [cytosol] => 2 H+ [extracellular space] + Ubiquinol-8 [cytosol]
   Genes: (g.214743.CDS.4934 and g.214743.CDS.4852) or unknown genes and g.214743.CDS.4448 and unknown genes

11. Hydrogenase (Demethylmenaquinone-8: 2 protons), EC 1.18.99.1
   2-Demethylmenaquinone 8 + Hydrogen => 2-Demethylmenaquinol 8  (cytosol)
   Genes: g.214743.CDS.4934 and g.214743.CDS.4852

12. NADH dehydrogenase (ubiquinone-8 )
   H+ + NADH + Ubiquinone-8 => NAD+ + Ubiquinol-8  (cytosol)
   Genes: g.214743.CDS.5298 or g.214743.CDS.1544 or g.214743.CDS.4759

13. NADH dehydrogenase (ubiquinone-8 & 3.5 protons), EC 1.6.5.3
   4.5 H+ [cytosol] + NADH [cytosol] + Ubiquinone-8 [cytosol] => 3.5 H+ [extracellular space] + NAD+ [cytosol] + Ubiquinol-8 [cytosol]
   Genes: g.214743.CDS.1460 or (g.214743.CDS.273 and g.214743.CDS.3653 and g.214743.CDS.58 and g.214743.CDS.3486 and g.214743.CDS.723 and g.214743.CDS.938 and g.214743.CDS.3375 and g.214743.CDS.346 and g.214743.CDS.532 and g.214743.CDS.90 and g.214743.CDS.254 and g.214743.CDS.492 and g.214743.CDS.792 and g.214743.CDS.616)

14. NADH dehydrogenase (demethylmenaquinone-8 & 2.8 protons), EC 1.6.5.3
   2-Demethylmenaquinone 8 [cytosol] + 3.8 H+ [cytosol] + NADH [cytosol] => 2-Demethylmenaquinol 8 [cytosol] + 2.8 H+ [extracellular space] + NAD+ [cytosol]
   Genes: g.214743.CDS.1460

15. NADH dehydrogenase (demethylmenaquinone-8 & 0 protons)
   2-Demethylmenaquinone 8 + H+ + NADH => 2-Demethylmenaquinol 8 + NAD+  (cytosol)
   Genes: g.214743.CDS.4759 or g.214743.CDS.1544 or g.214743.CDS.5298

16. nitrite Reductase (NADH), EC 1.7.1.15, 1.7.1.4
   5 H+ + 3 NADH + Nitrite => 2 H2O + 3 NAD+ + Ammonium  (cytosol)
   Genes: g.214743.CDS.2067 and (g.214743.CDS.168 or g.214743.CDS.4750) and (g.214743.CDS.4899 or g.214743.CDS.412)

17. Nitrite reductase (NADP), EC 1.7.1.4
   5 H+ + 3 NADPH + Nitrite => 2 H2O + 3 NADP+ + Ammonium  (cytosol)
   Genes: (g.214743.CDS.4899 or g.214743.CDS.412) or (g.214743.CDS.4750 or g.214743.CDS.168)

18. cytochrome oxidase bd (menaquinol-8: 2 protons)
   2 H+ [cytosol] + Menaquinol 8 [cytosol] + 0.5 O2 [cytosol] => H2O [cytosol] + 2 H+ [extracellular space] + Menaquinone 8 [cytosol]
   Genes: g.214743.CDS.3921 or g.214743.CDS.4448 or g.214743.CDS.3539 or g.214743.CDS.4580 or g.214743.CDS.4935

19. Hydrogenase (menaquinone8: 2 protons)
   Hydrogen [cytosol] + 2 H+ [cytosol] + Menaquinone 8 [cytosol] => 2 H+ [extracellular space] + Menaquinol 8 [cytosol]
   Genes: g.214743.CDS.4934 and g.214743.CDS.4852

20. NADH dehydrogenase (menaquinone-8 & 0 protons)
   H+ + Menaquinone 8 + NADH => Menaquinol 8 + NAD+  (cytosol)
   Genes: g.214743.CDS.4759 or g.214743.CDS.1544 or g.214743.CDS.5298

21. NADH dehydrogenase (menaquinone-8 & 2 protons), EC 1.6.5.3
   3 H+ [cytosol] + Menaquinone 8 [cytosol] + NADH [cytosol] => 2 H+ [extracellular space] + Menaquinol 8 [cytosol] + NAD+ [cytosol]
   Genes: g.214743.CDS.1460

22. biomass507
   0.0030965 10-Formyltetrahydrofolate + 0.0030965 2-Demethylmenaquinone 8 + 0.0030965 5-Methyltetrahydrofolate + 0.0030965 acyl carrier protein + 0.025011 Peptidoglycan polymer (n subunits) + 0.0030965 Adenosylcobalamin + 0.42793 L-alanine + 0.0030965 S-Adenosyl-L-methionine + 0.2467 L-argininium(1+) + 0.20083 L-asparagine + 0.20083 L-aspartate(1-) + 40.1102 ATP + 0.0030965 calcium(2+) + 0.0030965 Chloride + 0.010648 cardiolipin (tetraoctadecanoyl, n-C18:0) + 0.010648 cardiolipin (14-methyl-hexadecanoyl, anteiso-C17) + 0.010648 cardiolipin (15-methyl-hexadecanoyl, iso-C17) + 0.0030965 CoA + 0.0030965 Co2+ + 0.025011 core oligosaccharide lipid A + 0.084104 CTP + 0.0030965 Cu2+ + 0.076146 L-cysteine + 0.0095418 dATP + 0.022493 dCTP + 0.022493 dGTP + DNA replication + 0.0095418 dTTP + 0.0030965 FAD + 0.0030965 Fe2+ + 0.0030965 Fe3+ + 0.21909 L-glutamine + 0.21909 L-glutamate(1-) + 0.50987 Glycine + 0.0030965 Reduced glutathione + 0.13541 GTP + 35.5403 H2O + 0.079264 L-histidine + 0.2418 L-isoleucine + 0.0030965 potassium + 0.37539 L-leucine + 0.28544 L-lysinium(1+) + 0.1278 L-methionine + 0.0030965 magnesium + 0.0030965 Mn2+ + 0.0030965 Menaquinone 8 + 0.0030965 NAD+ + 0.0030965 NADP+ + 0.010648 phosphatidylethanolamine (dioctadecanoyl, n-C18:0) + 0.010648 Phosphatidylethanolamine (14-methyl-hexadecanoyl, anteiso-C17) + 0.010648 Phosphatidylethanolamine (15-methyl-hexadecanoyl, iso-C17) + 0.010648 Phosphatidylglycerol (dioctadecanoyl, n-C18:0) + 0.010648 Phosphatidylglycerol (14-methyl-hexadecanoyl, anteiso-C17) + 0.010648 Phosphatidylglycerol (15-methyl-hexadecanoyl, iso-C17) + 0.15452 L-phenylalanine + 0.0030965 Protoheme + 0.18435 L-proline + Protein biosynthesis + 0.0030965 Putrescine + 0.0030965 Pyridoxal 5-phosphate + 0.0030965 Ubiquinone-8 + 0.0030965 Riboflavin + RNA transcription + 0.17946 L-serine + 0.0030965 Siroheme + 0.0030965 sulfate + 0.0030965 Spermidine + 0.0030965 5,6,7,8-Tetrahydrofolate + 0.0030965 Thiamine diphosphate + 0.21107 L-threonine + 0.047202 L-tryptophan + 0.12068 L-tyrosine + 0.025011 Undecaprenyl diphosphate + 0.090832 UTP + 0.35223 L-valine + 0.0030965 Zinc => 0.025011 Peptidoglycan polymer (n-1 subunits) + 40 ADP + 0.0030965 apoprotein + Produced biomass + 0.0030965 Cobinamide + 0.0030965 5,6-Dimethylbenzimidazole + 40 H+ + 39.9969 phosphate + 0.48459 Diphosphate  (cytosol)